One subsystem of Oleispira_sp_MAG_04_testmultiplegenomes (TheMEMOLab/SalmonMicrobialGenomeAtlas_SMGA), a genome-scale metabolic model of an organism or community that the file does not name: 7 reactions and 7 genes.
The model file names no subsystems; reactions are grouped by the subsystem or pathway that their identifiers have in BiGG, VMH, KEGG or MetaCyc, so a group may be only a fragment of its pathway.

- H2O + Sn-Glycero-3-phosphocholine => H+ + Glycerol 3-phosphate + Choline in the cytosol. sn Glycero 3 phosphocholine glycerophosphohydrolase (EC 3.1.4.2, 3.1.4.46), encoded by Oleispira_sp._MAG_04__testmultiplegenomes.RAST.CDS.574 or Oleispira_sp._MAG_04__testmultiplegenomes.RAST.CDS.3811.
- Nicotinamide adenine dinucleotide + Glycerol 3-phosphate <=> H+ + Nicotinamide adenine dinucleotide - reduced + Dihydroxyacetone phosphate in the cytosol. sn Glycerol 3 phosphate NAD plus 2 oxidoreductase (EC 1.1.1.8, 1.1.1.94), encoded by Oleispira_sp._MAG_04__testmultiplegenomes.RAST.CDS.2788.
- Nicotinamide adenine dinucleotide phosphate + Glycerol 3-phosphate <=> H+ + Nicotinamide adenine dinucleotide phosphate - reduced + Dihydroxyacetone phosphate in the cytosol. sn Glycerol 3 phosphate NADP plus 2 oxidoreductase (EC 1.1.1.94), encoded by Oleispira_sp._MAG_04__testmultiplegenomes.RAST.CDS.2788.
- H+ + Flavin adenine dinucleotide oxidized + Glycerol 3-phosphate <=> Dihydroxyacetone phosphate + Flavin adenine dinucleotide reduced in the cytosol. sn Glycerol 3 phosphate acceptor 2 oxidoreductase (EC 1.1.5.3, 1.1.99.5), encoded by Oleispira_sp._MAG_04__testmultiplegenomes.RAST.CDS.2956.
- CTP + Glycerol 3-phosphate => Diphosphate + CDPglycerol in the cytosol. CTP sn glycerol 3 phosphate cytidylyltransferase (EC 2.7.7.39), encoded by Oleispira_sp._MAG_04__testmultiplegenomes.RAST.CDS.2188.
- H2O + Sn-Glycero-3-phosphoethanolamine => H+ + Ethanolamine + Glycerol 3-phosphate in the cytosol. sn Glycero 3 phosphoethanolamine glycerophosphohydrolase (EC 3.1.4.2, 3.1.4.46), encoded by Oleispira_sp._MAG_04__testmultiplegenomes.RAST.CDS.3811 or Oleispira_sp._MAG_04__testmultiplegenomes.RAST.CDS.574.
- Ethanolamine => Ammonium + Acetaldehyde in the cytosol. ethanolamine ammonia lyase acetaldehyde forming (EC 4.3.1.7), encoded by Oleispira_sp._MAG_04__testmultiplegenomes.RAST.CDS.2939 or Oleispira_sp._MAG_04__testmultiplegenomes.RAST.CDS.2940.

Genes: Oleispira_sp._MAG_04__testmultiplegenomes.RAST.CDS.2939, Oleispira_sp._MAG_04__testmultiplegenomes.RAST.CDS.2940, Oleispira_sp._MAG_04__testmultiplegenomes.RAST.CDS.2788, Oleispira_sp._MAG_04__testmultiplegenomes.RAST.CDS.2956, Oleispira_sp._MAG_04__testmultiplegenomes.RAST.CDS.2188, Oleispira_sp._MAG_04__testmultiplegenomes.RAST.CDS.574, Oleispira_sp._MAG_04__testmultiplegenomes.RAST.CDS.3811

Subsystem: Glycerophospholipid metabolism